One subsystem of Model Exported from COBRA Toolbox (jzavorskas/GCB_Diatom), a genome-scale metabolic model of an organism or community that the file does not name: 14 reactions and 9 genes.

- H2O + Inositol 1-phosphate → Phosphate + L-Inositol in the vegetative cytoplasm. 1D-myo-Inositol 1-phosphate phosphohydrolase (EC 3.1.3.25), encoded by A3776_RS05105 or A3776_RS12930.
- H2O + Inositol 4-phosphate → Phosphate + L-Inositol in the vegetative cytoplasm. 1D-myo-Inositol 4-phosphate phosphohydrolase (EC 3.1.3.25), encoded by A3776_RS05105 or A3776_RS12930.
- H2O + Inositol 3-phosphate → Phosphate + L-Inositol in the vegetative cytoplasm. 1D-myo-Inositol 3-phosphate phosphohydrolase (EC 3.1.3.25), encoded by A3776_RS05105 or A3776_RS12930.
- Glucose-1-phosphate + TTP → PPi + dTDPglucose in the vegetative cytoplasm. dTTP:alpha-D-glucose-1-phosphate thymidylyltransferase (EC 2.7.7.24), encoded by A3776_RS05285.
- dTDPglucose → H2O + dTDP-4-oxo-6-deoxy-D-glucose in the vegetative cytoplasm. dTDPglucose 4,6-hydro-lyase (EC 4.2.1.46), encoded by A3776_RS00645 or A3776_RS21110.
- dTDP-4-oxo-6-deoxy-D-glucose → dTDP-4-oxo-L-rhamnose in the vegetative cytoplasm. dTDP-4-dehydro-6-deoxy-D-glucose 3,5-epimerase (EC 5.1.3.13), encoded by A3776_RS05275 or A3776_RS07145.
- NADPH + H+ + dTDP-4-oxo-L-rhamnose → NADP + dTDP-rhamnose in the vegetative cytoplasm. dTDP-6-deoxy-L-mannose:NADP+ 4-oxidoreductase (EC 1.1.1.133), encoded by A3776_RS05280 or A3776_RS14630.
- H2O + Inositol 1-phosphate → Phosphate + L-Inositol in the heterocyst cytoplasm. 1D-myo-Inositol 1-phosphate phosphohydrolase (EC 3.1.3.25), encoded by A3776_RS05105 or A3776_RS12930.
- H2O + Inositol 4-phosphate → Phosphate + L-Inositol in the heterocyst cytoplasm. 1D-myo-Inositol 4-phosphate phosphohydrolase (EC 3.1.3.25), encoded by A3776_RS05105 or A3776_RS12930.
- H2O + Inositol 3-phosphate → Phosphate + L-Inositol in the heterocyst cytoplasm. 1D-myo-Inositol 3-phosphate phosphohydrolase (EC 3.1.3.25), encoded by A3776_RS05105 or A3776_RS12930.
- Glucose-1-phosphate + TTP → PPi + dTDPglucose in the heterocyst cytoplasm. dTTP:alpha-D-glucose-1-phosphate thymidylyltransferase (EC 2.7.7.24), encoded by A3776_RS05285.
- dTDPglucose → H2O + dTDP-4-oxo-6-deoxy-D-glucose in the heterocyst cytoplasm. dTDPglucose 4,6-hydro-lyase (EC 4.2.1.46), encoded by A3776_RS00645 or A3776_RS21110.
- dTDP-4-oxo-6-deoxy-D-glucose → dTDP-4-oxo-L-rhamnose in the heterocyst cytoplasm. dTDP-4-dehydro-6-deoxy-D-glucose 3,5-epimerase (EC 5.1.3.13), encoded by A3776_RS05275 or A3776_RS07145.
- H+ + NADPH + dTDP-4-oxo-L-rhamnose → NADP + dTDP-rhamnose in the heterocyst cytoplasm. dTDP-6-deoxy-L-mannose:NADP+ 4-oxidoreductase (EC 1.1.1.133), encoded by A3776_RS05280 or A3776_RS14630.

Subsystem: Streptomycin biosynthesis